Metabolic pathways - Streptococcus pneumoniae AP200 (serotype 11A) (part 2 of 4)
KEGG pathway snp01100
Organism: Streptococcus pneumoniae AP200 (serotype 11A) (Prokaryotes > Bacteria > Bacilli > Streptococcus)
Genes are placed on KEGG's reference pathway by orthology. The organism may not use every step.

[Galactose degradation, Leloir pathway, galactose => alpha-D-glucose-1P (module M00632, complete in this genome)]
3. alpha-D-Galactose 1-phosphate + UDP-glucose <=> UDP-alpha-D-galactose + D-Glucose 1-phosphate. UDP-glucose + alpha-D-Galactose 1-phosphate <=> D-Glucose 1-phosphate + UDP-alpha-D-galactose (R00955, EC 2.7.7.12). Catalysed by UDPglucose--hexose-1-phosphate uridylyltransferase: SPAP_1825, SPAP_1848.
4. UDP-alpha-D-galactose <=> UDP-glucose. UDP-glucose <=> UDP-alpha-D-galactose (R00291, EC 5.1.3.2). Catalysed by UDP-glucose 4-epimerase: SPAP_1138, SPAP_1628, SPAP_1824, SPAP_1862.

[Fatty acid biosynthesis, initiation (module M00082, complete in this genome)]
1. Acetyl-CoA <=> Malonyl-CoA. ATP + Acetyl-CoA + HCO3- <=> ADP + Orthophosphate + Malonyl-CoA (R00742, EC 6.4.1.2). Catalysed by acetyl-CoA carboxylase, biotin carboxylase subunit: SPAP_0443; acetyl-CoA carboxylase carboxyl transferase subunit alpha: SPAP_0445; acetyl-CoA carboxylase carboxyl transferase subunit beta: SPAP_0444; acetyl-CoA carboxylase biotin carboxyl carrier protein: SPAP_0441.
2. Malonyl-CoA <=> Malonyl-[acyl-carrier protein]. Malonyl-CoA + Acyl-carrier protein <=> CoA + Malonyl-[acyl-carrier protein] (R01626, EC 2.3.1.39). Catalysed by [acyl-carrier-protein] S-malonyltransferase: SPAP_0438.
3. From the substrate of step 1: Acetyl-CoA <=> Acetyl-[acyl-carrier protein]. Reaction R01624. No gene is listed for this step.
4. Acetyl-[acyl-carrier protein] + Malonyl-[acyl-carrier protein] <=> Acetoacetyl-[acp]. Reaction R04355 (SPAP_0440), as in step 1 of module M00083.
Alternative to steps 3-4: Acetyl-CoA + Malonyl-[acyl-carrier protein] <=> Acetoacetyl-[acp]. Acetyl-CoA + Malonyl-[acyl-carrier protein] <=> Acetoacetyl-[acp] + CoA + CO2 (R10707, EC 2.3.1.180). Catalysed by 3-oxoacyl-[acyl-carrier-protein] synthase III: SPAP_0435.

[Glycogen biosynthesis, glucose-1P => glycogen/starch (module M00854, complete in this genome)]
1. D-Glucose 1-phosphate <=> UDP-glucose. UTP + D-Glucose 1-phosphate <=> Diphosphate + UDP-glucose (R00289, EC 2.7.7.9). Catalysed by UTP--glucose-1-phosphate uridylyltransferase: SPAP_2138.
2. UDP-glucose <=> Amylose. Reaction R00292. No gene is listed for this step.
3. From the substrate of step 1: D-Glucose 1-phosphate <=> ADP-glucose. ATP + D-Glucose 1-phosphate <=> Diphosphate + ADP-glucose (R00948, EC 2.7.7.27). Catalysed by glucose-1-phosphate adenylyltransferase: SPAP_1071, SPAP_1072.
4. ADP-glucose <=> Amylose. ADP-glucose + Amylose <=> ADP + Amylose (R02421, EC 2.4.1.21). Catalysed by starch synthase: SPAP_1070.
5. Amylose <=> Starch (R02110, EC 2.4.1.18). Catalysed by 1,4-alpha-glucan branching enzyme: SPAP_1073.

[Thiamine salvage pathway, HMP/HET => TMP (module M00899, complete in this genome)]
1. 5-(2-Hydroxyethyl)-4-methylthiazole <=> 4-Methyl-5-(2-phosphooxyethyl)thiazole. ATP + 5-(2-Hydroxyethyl)-4-methylthiazole <=> ADP + 4-Methyl-5-(2-phosphooxyethyl)thiazole (R04448, EC 2.7.1.50). Catalysed by hydroxyethylthiazole kinase: SPAP_0693, SPAP_0700.
2. New starting compound: 4-Amino-5-hydroxymethyl-2-methylpyrimidine <=> 4-Amino-2-methyl-5-(phosphooxymethyl)pyrimidine. ATP + 4-Amino-5-hydroxymethyl-2-methylpyrimidine <=> ADP + 4-Amino-2-methyl-5-(phosphooxymethyl)pyrimidine (R03471, EC 2.7.1.49). Catalysed by hydroxymethylpyrimidine/phosphomethylpyrimidine kinase: SPAP_0702.
3. 4-Amino-2-methyl-5-(phosphooxymethyl)pyrimidine <=> 4-Amino-5-hydroxymethyl-2-methylpyrimidine diphosphate. ATP + 4-Amino-2-methyl-5-(phosphooxymethyl)pyrimidine <=> ADP + 4-Amino-5-hydroxymethyl-2-methylpyrimidine diphosphate (R04509, EC 2.7.4.7). Catalysed by hydroxymethylpyrimidine/phosphomethylpyrimidine kinase: SPAP_0702.
4. 4-Amino-5-hydroxymethyl-2-methylpyrimidine diphosphate + 4-Methyl-5-(2-phosphooxyethyl)thiazole <=> Thiamin monophosphate. 4-Amino-5-hydroxymethyl-2-methylpyrimidine diphosphate + 4-Methyl-5-(2-phosphooxyethyl)thiazole <=> Diphosphate + Thiamin monophosphate (R03223, EC 2.5.1.3). Catalysed by thiamine-phosphate pyrophosphorylase: SPAP_0694, SPAP_0701.

[C10-C20 isoprenoid biosynthesis, bacteria (module M00364, complete in this genome)]
1. Dimethylallyl diphosphate + Isopentenyl diphosphate <=> Geranyl diphosphate. Dimethylallyl diphosphate + Isopentenyl diphosphate <=> Diphosphate + Geranyl diphosphate (R01658, EC 2.5.1.1). Catalysed by geranylgeranyl diphosphate synthase, type II: SPAP_1231.
2. Geranyl diphosphate + Isopentenyl diphosphate <=> trans,trans-Farnesyl diphosphate. Geranyl diphosphate + Isopentenyl diphosphate <=> Diphosphate + trans,trans-Farnesyl diphosphate (R02003, EC 2.5.1.10). Catalysed by geranylgeranyl diphosphate synthase, type II: SPAP_1231.
3. trans,trans-Farnesyl diphosphate + Isopentenyl diphosphate <=> Geranylgeranyl diphosphate. trans,trans-Farnesyl diphosphate + Isopentenyl diphosphate <=> Diphosphate + Geranylgeranyl diphosphate (R02061, EC 2.5.1.29). Catalysed by geranylgeranyl diphosphate synthase, type II: SPAP_1231.

[Proline biosynthesis, glutamate => proline (module M00015, complete in this genome)]
1. L-Glutamate <=> L-Glutamyl 5-phosphate. ATP + L-Glutamate <=> ADP + L-Glutamyl 5-phosphate (R00239, EC 2.7.2.11). Catalysed by glutamate 5-kinase: SPAP_0963.
2. L-Glutamyl 5-phosphate <=> L-Glutamate 5-semialdehyde. L-Glutamate 5-semialdehyde + Orthophosphate + NADP+ <=> L-Glutamyl 5-phosphate + NADPH + H+ (R03313, EC 1.2.1.41). Catalysed by glutamate-5-semialdehyde dehydrogenase: SPAP_0964.
3. L-Glutamate 5-semialdehyde <=> (S)-1-Pyrroline-5-carboxylate. L-Glutamate 5-semialdehyde <=> (S)-1-Pyrroline-5-carboxylate + H2O (R03314). Non-enzymatic.
4. (S)-1-Pyrroline-5-carboxylate <=> L-Proline. L-Proline + NADP+ <=> (S)-1-Pyrroline-5-carboxylate + NADPH + H+ (R01251, EC 1.5.1.2). Catalysed by pyrroline-5-carboxylate reductase: SPAP_0965.

[Arginine biosynthesis, ornithine => arginine (module M00844, complete in this genome)]
1. Carbamoyl phosphate + L-Ornithine <=> L-Citrulline. Carbamoyl phosphate + L-Ornithine <=> Orthophosphate + L-Citrulline (R01398, EC 2.1.3.3). Catalysed by ornithine carbamoyltransferase: SPAP_2198.
2. L-Citrulline + L-Aspartate <=> N-(L-Arginino)succinate. ATP + L-Citrulline + L-Aspartate <=> AMP + Diphosphate + N-(L-Arginino)succinate (R01954, EC 6.3.4.5). Catalysed by argininosuccinate synthase: SPAP_0156.
3. N-(L-Arginino)succinate <=> L-Arginine + Fumarate. N-(L-Arginino)succinate <=> Fumarate + L-Arginine (R01086, EC 4.3.2.1). Catalysed by argininosuccinate lyase: SPAP_0157.

[Cysteine biosynthesis, serine => cysteine (module M00021, complete in this genome)]
1. L-Serine <=> O-Acetyl-L-serine. L-Serine + Acetyl-CoA <=> O-Acetyl-L-serine + CoA (R00586, EC 2.3.1.30). Catalysed by serine O-acetyltransferase: SPAP_0580.
2. O-Acetyl-L-serine + Hydrogen sulfide <=> L-Cysteine. O-Acetyl-L-serine + Hydrogen sulfide <=> L-Cysteine + Acetate (R00897, EC 2.5.1.47). Catalysed by cysteine synthase: SPAP_2253.

[Phosphate acetyltransferase-acetate kinase pathway, acetyl-CoA => acetate (module M00579, complete in this genome)]
1. Acetyl-CoA <=> Acetyl phosphate. Acetyl-CoA + Orthophosphate <=> CoA + Acetyl phosphate (R00230, EC 2.3.1.8). Catalysed by phosphate acetyltransferase: SPAP_1093.
2. Acetyl phosphate <=> Acetate. ATP + Acetate <=> ADP + Acetyl phosphate (R00315, EC 2.7.2.1). Catalysed by acetate kinase: SPAP_2069.

[Glycogen degradation, glycogen => glucose-6P (module M00855, complete in this genome)]
1. Starch <=> D-Glucose 1-phosphate. Starch + Orthophosphate <=> Amylose + D-Glucose 1-phosphate (R02111, EC 2.4.1.1). Catalysed by glycogen phosphorylase: SPAP_2154; 4-alpha-glucanotransferase: SPAP_2155; pullulanase: SPAP_1075.
2. D-Glucose 1-phosphate <=> D-Glucose 6-phosphate (R08639, EC 5.4.2.2). Catalysed by phosphoglucomutase: SPAP_1521.

[UDP-D-FucNAc4N biosynthesis, UDP-GlcNAc => UDP-D-FucNAc4N (module M01037, complete in this genome)]
1. UDP-N-acetyl-alpha-D-glucosamine <=> UDP-2-acetamido-4-dehydro-2,6-dideoxyglucose. UDP-N-acetyl-alpha-D-glucosamine <=> UDP-2-acetamido-4-dehydro-2,6-dideoxyglucose + H2O (R10266, EC 4.2.1.135). Catalysed by UDP-N-acetylglucosamine 4,6-dehydratase: SPAP_0145.
2. UDP-2-acetamido-4-dehydro-2,6-dideoxyglucose <=> UDP-2-acetamido-4-amino-2,4,6-trideoxy-D-galactose. UDP-2-acetamido-4-dehydro-2,6-dideoxyglucose + L-Glutamate <=> UDP-2-acetamido-4-amino-2,4,6-trideoxy-D-galactose + 2-Oxoglutarate (R13442, EC 2.6.1.-). Catalysed by UDP-4-amino-4,6-dideoxy-N-acetyl-beta-L-altrosamine / UDP-2-acetamido-4-dehydro-2,6-dideoxyglucose transaminase: SPAP_1831.

[Tetrahydrofolate biosynthesis, GTP => THF (module M00126, partly present)]
1. GTP <=> Formamidopyrimidine nucleoside triphosphate. GTP + H2O <=> Formamidopyrimidine nucleoside triphosphate (R00428, EC 3.5.4.16). Catalysed by GTP cyclohydrolase IA: SPAP_0338.
2. Formamidopyrimidine nucleoside triphosphate <=> 2,5-Diaminopyrimidine nucleoside triphosphate. Formamidopyrimidine nucleoside triphosphate + H2O <=> 2,5-Diaminopyrimidine nucleoside triphosphate + Formate (R05046, EC 3.5.4.16). Catalysed by GTP cyclohydrolase IA: SPAP_0338.
3. 2,5-Diaminopyrimidine nucleoside triphosphate <=> 2,5-Diamino-6-(5'-triphosphoryl-3',4'-trihydroxy-2'-oxopentyl)-amino-4-oxopyrimidine (R05048, EC 3.5.4.16). Catalysed by GTP cyclohydrolase IA: SPAP_0338.
4. 2,5-Diamino-6-(5'-triphosphoryl-3',4'-trihydroxy-2'-oxopentyl)-amino-4-oxopyrimidine <=> 7,8-Dihydroneopterin 3'-triphosphate. 7,8-Dihydroneopterin 3'-triphosphate + H2O <=> 2,5-Diamino-6-(5'-triphosphoryl-3',4'-trihydroxy-2'-oxopentyl)-amino-4-oxopyrimidine (R04639, EC 3.5.4.16). Catalysed by GTP cyclohydrolase IA: SPAP_0338.
5. 7,8-Dihydroneopterin 3'-triphosphate <=> Dihydroneopterin phosphate. Reaction R04638. No gene is listed for this step.
6. Dihydroneopterin phosphate <=> 7,8-Dihydroneopterin. Reaction R04621. No gene is listed for this step.
7. 7,8-Dihydroneopterin <=> 6-(Hydroxymethyl)-7,8-dihydropterin. 7,8-Dihydroneopterin <=> Glycolaldehyde + 6-(Hydroxymethyl)-7,8-dihydropterin (R03504, EC 4.1.2.25). Catalysed by dihydroneopterin aldolase / 2-amino-4-hydroxy-6-hydroxymethyldihydropteridine diphosphokinase: SPAP_0339.
8. 6-(Hydroxymethyl)-7,8-dihydropterin <=> 6-Hydroxymethyl-7,8-dihydropterin diphosphate. ATP + 6-(Hydroxymethyl)-7,8-dihydropterin <=> AMP + 6-Hydroxymethyl-7,8-dihydropterin diphosphate (R03503, EC 2.7.6.3). Catalysed by dihydroneopterin aldolase / 2-amino-4-hydroxy-6-hydroxymethyldihydropteridine diphosphokinase: SPAP_0339.
9. From the product of step 7: 6-(Hydroxymethyl)-7,8-dihydropterin <=> Dihydropteroate. 6-(Hydroxymethyl)-7,8-dihydropterin + 4-Aminobenzoate <=> Dihydropteroate + H2O (R03066, EC 2.5.1.15). Catalysed by dihydropteroate synthase: SPAP_0336.
10. From the product of step 8: 6-Hydroxymethyl-7,8-dihydropterin diphosphate <=> Dihydropteroate. 6-Hydroxymethyl-7,8-dihydropterin diphosphate + 4-Aminobenzoate <=> Diphosphate + Dihydropteroate (R03067, EC 2.5.1.15). Catalysed by dihydropteroate synthase: SPAP_0336.
11. Dihydropteroate <=> Dihydrofolate. ATP + Dihydropteroate + L-Glutamate <=> ADP + Orthophosphate + Dihydrofolate (R02237, EC 6.3.2.12, 6.3.2.17). Catalysed by dihydrofolate synthase / folylpolyglutamate synthase: SPAP_0246, SPAP_0337.
12. Dihydrofolate <=> Tetrahydrofolate. Tetrahydrofolate + NAD+ <=> Dihydrofolate + NADH + H+ (R00936, EC 1.5.1.3). Catalysed by dihydrofolate reductase: SPAP_1592. Alternatively: Tetrahydrofolate + NADP+ <=> Dihydrofolate + NADPH + H+ (R00939, EC 1.5.1.3). Catalysed by dihydrofolate reductase: SPAP_1592.

[Pentose phosphate pathway (Pentose phosphate cycle) (module M00004, partly present)]
1. beta-D-Glucose 6-phosphate <=> D-Glucono-1,5-lactone 6-phosphate. Reaction R02736 (SPAP_1267), as in step 1 of module M00006. Alternatively: Reaction R10907 (SPAP_1267), as in step 1 of module M00006.
2. D-Glucono-1,5-lactone 6-phosphate <=> 6-Phospho-D-gluconate. Reaction R02035 (SPAP_1528), as in step 2 of module M00006.
3. 6-Phospho-D-gluconate <=> D-Ribulose 5-phosphate. Reaction R01528 (SPAP_0400), as in step 3 of module M00006. Alternatively: Reaction R10221 (SPAP_0400), as in step 3 of module M00006.
4. D-Ribulose 5-phosphate <=> D-Xylulose 5-phosphate (R01529, EC 5.1.3.1). Catalysed by ribulose-phosphate 3-epimerase: SPAP_1993.
5. From the product of step 3: D-Ribulose 5-phosphate <=> D-Ribose 5-phosphate. D-Ribose 5-phosphate <=> D-Ribulose 5-phosphate (R01056, EC 5.3.1.6). Catalysed by ribose 5-phosphate isomerase A: SPAP_0796.
6. D-Ribose 5-phosphate + D-Xylulose 5-phosphate <=> Sedoheptulose 7-phosphate + D-Glyceraldehyde 3-phosphate. Sedoheptulose 7-phosphate + D-Glyceraldehyde 3-phosphate <=> D-Ribose 5-phosphate + D-Xylulose 5-phosphate (R01641, EC 2.2.1.1). Catalysed by transketolase: SPAP_2056, SPAP_2177, SPAP_2178.
7. Sedoheptulose 7-phosphate + D-Glyceraldehyde 3-phosphate <=> D-Erythrose 4-phosphate + D-Fructose 6-phosphate. Reaction R08575. No gene is listed for this step.
8. D-Erythrose 4-phosphate + D-Xylulose 5-phosphate <=> D-Fructose 6-phosphate + D-Glyceraldehyde 3-phosphate. D-Fructose 6-phosphate + D-Glyceraldehyde 3-phosphate <=> D-Erythrose 4-phosphate + D-Xylulose 5-phosphate (R01067, EC 2.2.1.1). Catalysed by transketolase: SPAP_2056, SPAP_2177, SPAP_2178.
9. D-Fructose 6-phosphate <=> alpha-D-Glucose 6-phosphate. Reaction R13199 (SPAP_2117), as in step 2 of module M00001.
10. alpha-D-Glucose 6-phosphate <=> beta-D-Glucose 6-phosphate (R02739, EC 5.3.1.9). Catalysed by glucose-6-phosphate isomerase: SPAP_2117.

[Lysine biosynthesis, acetyl-DAP pathway, aspartate => lysine (module M00525, partly present)]
1. L-Aspartate <=> 4-Phospho-L-aspartate. Reaction R00480 (SPAP_0432), as in step 1 of module M00017.
2. 4-Phospho-L-aspartate <=> L-Aspartate 4-semialdehyde. Reaction R02291 (SPAP_1184), as in step 2 of module M00017.
3. L-Aspartate 4-semialdehyde <=> (2S,4S)-4-Hydroxy-2,3,4,5-tetrahydrodipicolinate. L-Aspartate 4-semialdehyde + Pyruvate <=> (2S,4S)-4-Hydroxy-2,3,4,5-tetrahydrodipicolinate + H2O (R10147, EC 4.3.3.7). Catalysed by 4-hydroxy-tetrahydrodipicolinate synthase: SPAP_1183.
4. (2S,4S)-4-Hydroxy-2,3,4,5-tetrahydrodipicolinate <=> 2,3,4,5-Tetrahydrodipicolinate. 2,3,4,5-Tetrahydrodipicolinate + NAD+ + H2O <=> (2S,4S)-4-Hydroxy-2,3,4,5-tetrahydrodipicolinate + NADH + H+ (R04198, EC 1.17.1.8). Catalysed by 4-hydroxy-tetrahydrodipicolinate reductase: SPAP_1578. Alternatively: 2,3,4,5-Tetrahydrodipicolinate + NADP+ + H2O <=> (2S,4S)-4-Hydroxy-2,3,4,5-tetrahydrodipicolinate + NADPH + H+ (R04199, EC 1.17.1.8). Catalysed by 4-hydroxy-tetrahydrodipicolinate reductase: SPAP_1578.
5. 2,3,4,5-Tetrahydrodipicolinate <=> N-Acetyl-L-2-amino-6-oxopimelate. Reaction R04364. No gene is listed for this step.
6. N-Acetyl-L-2-amino-6-oxopimelate <=> N6-Acetyl-LL-2,6-diaminoheptanedioate. N6-Acetyl-LL-2,6-diaminoheptanedioate + 2-Oxoglutarate <=> N-Acetyl-L-2-amino-6-oxopimelate + L-Glutamate (R04467, EC 2.6.1.-). Catalysed by aminotransferase: SPAP_0086.
7. N6-Acetyl-LL-2,6-diaminoheptanedioate <=> LL-2,6-Diaminoheptanedioate. N6-Acetyl-LL-2,6-diaminoheptanedioate + H2O <=> Acetate + LL-2,6-Diaminoheptanedioate (R02733, EC 3.5.1.47). Catalysed by N-acetyldiaminopimelate deacetylase: SPAP_2141.
8. LL-2,6-Diaminoheptanedioate <=> meso-2,6-Diaminoheptanedioate. Reaction R02735. No gene is listed for this step.
9. meso-2,6-Diaminoheptanedioate <=> L-Lysine. meso-2,6-Diaminoheptanedioate <=> L-Lysine + CO2 (R00451, EC 4.1.1.20). Catalysed by diaminopimelate decarboxylase: SPAP_1988.

[Lysine biosynthesis, succinyl-DAP pathway, aspartate => lysine (module M00016, partly present)]
1. L-Aspartate <=> 4-Phospho-L-aspartate. Reaction R00480 (SPAP_0432), as in step 1 of module M00017.
2. 4-Phospho-L-aspartate <=> L-Aspartate 4-semialdehyde. Reaction R02291 (SPAP_1184), as in step 2 of module M00017.
3. L-Aspartate 4-semialdehyde <=> (2S,4S)-4-Hydroxy-2,3,4,5-tetrahydrodipicolinate. Reaction R10147 (SPAP_1183), as in step 3 of module M00525.
4. (2S,4S)-4-Hydroxy-2,3,4,5-tetrahydrodipicolinate <=> 2,3,4,5-Tetrahydrodipicolinate. Reaction R04198 (SPAP_1578), as in step 4 of module M00525. Alternatively: Reaction R04199 (SPAP_1578), as in step 4 of module M00525.
5. 2,3,4,5-Tetrahydrodipicolinate <=> N-Succinyl-2-L-amino-6-oxoheptanedioate. Succinyl-CoA + 2,3,4,5-Tetrahydrodipicolinate + H2O <=> CoA + N-Succinyl-2-L-amino-6-oxoheptanedioate (R04365, EC 2.3.1.117). Catalysed by 2,3,4,5-tetrahydropyridine-2,6-dicarboxylate N-succinyltransferase: SPAP_2142.
6. N-Succinyl-2-L-amino-6-oxoheptanedioate <=> N-Succinyl-LL-2,6-diaminoheptanedioate. Reaction R04475. No gene is listed for this step.
7. N-Succinyl-LL-2,6-diaminoheptanedioate <=> LL-2,6-Diaminoheptanedioate. N-Succinyl-LL-2,6-diaminoheptanedioate + H2O <=> Succinate + LL-2,6-Diaminoheptanedioate (R02734, EC 3.5.1.18). Catalysed by succinyl-diaminopimelate desuccinylase: SPAP_0215.
8. LL-2,6-Diaminoheptanedioate <=> meso-2,6-Diaminoheptanedioate. Reaction R02735. No gene is listed for this step.
9. meso-2,6-Diaminoheptanedioate <=> L-Lysine. Reaction R00451 (SPAP_1988), as in step 9 of module M00525.

[De novo pyrimidine biosynthesis, glutamine (+ PRPP) => UMP (module M00051, partly present)]
1. L-Glutamine <=> Carbamoyl phosphate. 2 ATP + L-Glutamine + HCO3- + H2O <=> 2 ADP + Orthophosphate + L-Glutamate + Carbamoyl phosphate (R00575, EC 6.3.5.5). Catalysed by carbamoyl-phosphate synthase large subunit: SPAP_1300; carbamoyl-phosphate synthase small subunit: SPAP_1301.
2. Carbamoyl phosphate <=> N-Carbamoyl-L-aspartate. Carbamoyl phosphate + L-Aspartate <=> Orthophosphate + N-Carbamoyl-L-aspartate (R01397, EC 2.1.3.2). Catalysed by aspartate carbamoyltransferase catalytic subunit: SPAP_1302.
3. N-Carbamoyl-L-aspartate <=> (S)-Dihydroorotate. (S)-Dihydroorotate + H2O <=> N-Carbamoyl-L-aspartate (R01993, EC 3.5.2.3). Catalysed by dihydroorotase: SPAP_1047.
4. (S)-Dihydroorotate <=> Orotate. (S)-Dihydroorotate + Fumarate <=> Orotate + Succinate (R01867, EC 1.3.98.1). Catalysed by dihydroorotate dehydrogenase (fumarate): SPAP_0737. Alternatively: (S)-Dihydroorotate + NAD+ <=> Orotate + H+ + NADH (R01869, EC 1.3.1.14). Catalysed by dihydroorotate dehydrogenase electron transfer subunit: SPAP_0995; dihydroorotate dehydrogenase (NAD+) catalytic subunit: SPAP_0996.
5. Orotate + 5-Phospho-alpha-D-ribose 1-diphosphate <=> Orotidine 5'-phosphate. Orotidine 5'-phosphate + Diphosphate <=> Orotate + 5-Phospho-alpha-D-ribose 1-diphosphate (R01870, EC 2.4.2.10). Catalysed by orotate phosphoribosyltransferase: SPAP_0679.
6. Orotidine 5'-phosphate <=> UMP. Orotidine 5'-phosphate <=> UMP + CO2 (R00965, EC 4.1.1.23). Catalysed by orotidine-5'-phosphate decarboxylase: SPAP_0678.

[Shikimate pathway, phosphoenolpyruvate + erythrose-4P => chorismate (module M00022, partly present)]
1. Phosphoenolpyruvate + D-Erythrose 4-phosphate <=> 2-Dehydro-3-deoxy-D-arabino-heptonate 7-phosphate. Phosphoenolpyruvate + D-Erythrose 4-phosphate + H2O <=> 2-Dehydro-3-deoxy-D-arabino-heptonate 7-phosphate + Orthophosphate (R01826, EC 2.5.1.54). Catalysed by 3-deoxy-7-phosphoheptulonate synthase: SPAP_1707, SPAP_1708.
2. 2-Dehydro-3-deoxy-D-arabino-heptonate 7-phosphate <=> 3-Dehydroquinate. 2-Dehydro-3-deoxy-D-arabino-heptonate 7-phosphate <=> 3-Dehydroquinate + Orthophosphate (R03083, EC 4.2.3.4). Catalysed by 3-dehydroquinate synthase: SPAP_1406.
3. 3-Dehydroquinate <=> 3-Dehydroshikimate. 3-Dehydroquinate <=> 3-Dehydroshikimate + H2O (R03084, EC 4.2.1.10). Catalysed by 3-dehydroquinate dehydratase I: SPAP_1408.
4. 3-Dehydroshikimate <=> Shikimate. Reaction R02413. No gene is listed for this step.
5. Shikimate <=> Shikimate 3-phosphate. ATP + Shikimate <=> ADP + Shikimate 3-phosphate (R02412, EC 2.7.1.71). Catalysed by shikimate kinase: SPAP_1400.
6. Shikimate 3-phosphate <=> 5-O-(1-Carboxyvinyl)-3-phosphoshikimate. Phosphoenolpyruvate + Shikimate 3-phosphate <=> Orthophosphate + 5-O-(1-Carboxyvinyl)-3-phosphoshikimate (R03460, EC 2.5.1.19). Catalysed by 3-phosphoshikimate 1-carboxyvinyltransferase: SPAP_1401.
7. 5-O-(1-Carboxyvinyl)-3-phosphoshikimate <=> Chorismate. 5-O-(1-Carboxyvinyl)-3-phosphoshikimate <=> Chorismate + Orthophosphate (R01714, EC 4.2.3.5). Catalysed by chorismate synthase: SPAP_1405.

[Pimeloyl-ACP biosynthesis, BioC-BioH pathway, malonyl-ACP => pimeloyl-ACP (module M00572, partly present)]
1. Malonyl-[acyl-carrier protein] <=> Malonyl-[acp] methyl ester. Reaction R09543. No gene is listed for this step.
2. Malonyl-[acp] methyl ester <=> 3-Ketoglutaryl-[acp] methyl ester. Malonyl-[acp] methyl ester + Malonyl-[acyl-carrier protein] <=> 3-Ketoglutaryl-[acp] methyl ester + CO2 + Acyl-carrier protein (R10115, EC 2.3.1.179). Catalysed by 3-oxoacyl-[acyl-carrier-protein] synthase II: SPAP_0440.
3. 3-Ketoglutaryl-[acp] methyl ester <=> 3-Hydroxyglutaryl-[acp] methyl ester. 3-Ketoglutaryl-[acp] methyl ester + NADPH + H+ <=> 3-Hydroxyglutaryl-[acp] methyl ester + NADP+ (R10116, EC 1.1.1.100). Catalysed by 3-oxoacyl-[acyl-carrier protein] reductase: SPAP_0439, SPAP_0769.
4. 3-Hydroxyglutaryl-[acp] methyl ester <=> Enoylglutaryl-[acp] methyl ester. 3-Hydroxyglutaryl-[acp] methyl ester <=> Enoylglutaryl-[acp] methyl ester + H2O (R10117, EC 4.2.1.59). Catalysed by 3-hydroxyacyl-[acyl-carrier-protein] dehydratase: SPAP_0442.
5. Enoylglutaryl-[acp] methyl ester <=> Glutaryl-[acp] methyl ester. Reaction R10118. No gene is listed for this step.
6. Glutaryl-[acp] methyl ester <=> 3-Ketopimeloyl-[acp] methyl ester. Glutaryl-[acp] methyl ester + Malonyl-[acyl-carrier protein] <=> 3-Ketopimeloyl-[acp] methyl ester + CO2 + Acyl-carrier protein (R10119, EC 2.3.1.179). Catalysed by 3-oxoacyl-[acyl-carrier-protein] synthase II: SPAP_0440.
7. 3-Ketopimeloyl-[acp] methyl ester <=> 3-Hydroxypimeloyl-[acp] methyl ester. 3-Ketopimeloyl-[acp] methyl ester + NADPH + H+ <=> 3-Hydroxypimeloyl-[acp] methyl ester + NADP+ (R10120, EC 1.1.1.100). Catalysed by 3-oxoacyl-[acyl-carrier protein] reductase: SPAP_0439, SPAP_0769.
8. 3-Hydroxypimeloyl-[acp] methyl ester <=> Enoylpimeloyl-[acp] methyl ester. 3-Hydroxypimeloyl-[acp] methyl ester <=> Enoylpimeloyl-[acp] methyl ester + H2O (R10121, EC 4.2.1.59). Catalysed by 3-hydroxyacyl-[acyl-carrier-protein] dehydratase: SPAP_0442.
9. Enoylpimeloyl-[acp] methyl ester <=> Pimeloyl-[acyl-carrier protein] methyl ester. Reaction R10122. No gene is listed for this step.
10. Pimeloyl-[acyl-carrier protein] methyl ester <=> Pimeloyl-[acyl-carrier protein]. Reaction R09725. No gene is listed for this step.

[C5 isoprenoid biosynthesis, mevalonate pathway (module M00095, partly present)]
1. Acetyl-CoA <=> Acetoacetyl-CoA. Reaction R00238. No gene is listed for this step.
2. Acetoacetyl-CoA + Acetyl-CoA <=> (S)-3-Hydroxy-3-methylglutaryl-CoA. (S)-3-Hydroxy-3-methylglutaryl-CoA + CoA <=> Acetyl-CoA + H2O + Acetoacetyl-CoA (R01978, EC 2.3.3.10). Catalysed by hydroxymethylglutaryl-CoA synthase: SPAP_1732.
3. (S)-3-Hydroxy-3-methylglutaryl-CoA <=> (R)-Mevalonate. Reaction R02082. No gene is listed for this step.
4. (R)-Mevalonate <=> (R)-5-Phosphomevalonate. ATP + (R)-Mevalonate <=> ADP + (R)-5-Phosphomevalonate (R02245, EC 2.7.1.36). Catalysed by mevalonate kinase: SPAP_0408.
5. (R)-5-Phosphomevalonate <=> (R)-5-Diphosphomevalonate. ATP + (R)-5-Phosphomevalonate <=> ADP + (R)-5-Diphosphomevalonate (R03245, EC 2.7.4.2). Catalysed by phosphomevalonate kinase: SPAP_0410.
6. (R)-5-Diphosphomevalonate <=> Isopentenyl diphosphate. ATP + (R)-5-Diphosphomevalonate <=> ADP + Orthophosphate + Isopentenyl diphosphate + CO2 (R01121, EC 4.1.1.33). Catalysed by diphosphomevalonate decarboxylase: SPAP_0409.
7. Isopentenyl diphosphate <=> Dimethylallyl diphosphate (R01123, EC 5.3.3.2). Catalysed by isopentenyl-diphosphate Delta-isomerase: SPAP_0411.

[Semi-phosphorylative Entner-Doudoroff pathway, gluconate => glycerate-3P (module M00308, partly present)]
1. D-Gluconic acid <=> 2-Dehydro-3-deoxy-D-gluconate. Reaction R01538. No gene is listed for this step.
2. 2-Dehydro-3-deoxy-D-gluconate <=> 2-Dehydro-3-deoxy-6-phospho-D-gluconate. ATP + 2-Dehydro-3-deoxy-D-gluconate <=> ADP + 2-Dehydro-3-deoxy-6-phospho-D-gluconate (R01541, EC 2.7.1.45). Catalysed by 2-dehydro-3-deoxygluconokinase: SPAP_0350.
3. 2-Dehydro-3-deoxy-6-phospho-D-gluconate <=> D-Glyceraldehyde 3-phosphate + Pyruvate (R05605, EC 4.1.2.14). Catalysed by 2-dehydro-3-deoxyphosphogluconate aldolase / (4S)-4-hydroxy-2-oxoglutarate aldolase: SPAP_0349.
4. D-Glyceraldehyde 3-phosphate <=> 3-Phospho-D-glyceroyl phosphate. Reaction R01061 (SPAP_2040), as in step 6 of module M00001.
5. 3-Phospho-D-glyceroyl phosphate <=> 3-Phospho-D-glycerate. Reaction R01512 (SPAP_0501), as in step 7 of module M00001.

[NAD biosynthesis, aspartate => quinolinate => NAD (module M00115, partly present)]
1. L-Aspartate <=> Iminoaspartate. Reaction R00481 or R07410 or R07407. No gene is listed for this step.
2. Iminoaspartate <=> Quinolinate. Reaction R04292. No gene is listed for this step.
3. Quinolinate <=> Nicotinate D-ribonucleotide. Nicotinate D-ribonucleotide + Diphosphate + CO2 <=> Quinolinate + 5-Phospho-alpha-D-ribose 1-diphosphate (R03348, EC 2.4.2.19). Catalysed by nicotinate-nucleotide pyrophosphorylase (carboxylating): SPAP_2044.
4. Nicotinate D-ribonucleotide <=> Deamino-NAD+. ATP + Nicotinate D-ribonucleotide <=> Diphosphate + Deamino-NAD+ (R03005, EC 2.7.7.18). Catalysed by nicotinate-nucleotide adenylyltransferase: SPAP_1753.
5. Deamino-NAD+ <=> NAD+. ATP + Deamino-NAD+ + Ammonia <=> AMP + Diphosphate + NAD+ (R00189, EC 6.3.1.5). Catalysed by NAD+ synthase: SPAP_1451.

[Cysteine biosynthesis, methionine => cysteine (module M00609, partly present)]
1. L-Methionine <=> S-Adenosyl-L-methionine. Orthophosphate + Diphosphate + S-Adenosyl-L-methionine <=> ATP + L-Methionine + H2O (R00177, EC 2.5.1.6). Catalysed by S-adenosylmethionine synthetase: SPAP_0736.
2. S-Adenosyl-L-methionine <=> S-Adenosyl-L-homocysteine. Reaction R10404. No gene is listed for this step.
3. S-Adenosyl-L-homocysteine <=> S-Ribosyl-L-homocysteine. S-Adenosyl-L-homocysteine + H2O <=> S-Ribosyl-L-homocysteine + Adenine (R00194, EC 3.2.2.9). Catalysed by adenosylhomocysteine nucleosidase: SPAP_1027.
4. S-Ribosyl-L-homocysteine <=> L-Homocysteine. S-Ribosyl-L-homocysteine <=> (S)-4,5-Dihydroxypentane-2,3-dione + L-Homocysteine (R01291, EC 4.4.1.21). Catalysed by S-ribosylhomocysteine lyase: SPAP_0370.
5. L-Homocysteine <=> L-Cystathionine. Reaction R10305. No gene is listed for this step.
6. L-Cystathionine <=> L-Cysteine. Reaction R01001. No gene is listed for this step.

[Phenylalanine biosynthesis, chorismate => phenylpyruvate => phenylalanine (module M00024, partly present)]
1. Chorismate <=> Prephenate (R01715, EC 5.4.99.5). Catalysed by chorismate mutase: SPAP_1323.
2. Prephenate <=> Phenylpyruvate. Prephenate <=> Phenylpyruvate + H2O + CO2 (R01373, EC 4.2.1.51). Catalysed by prephenate dehydratase: SPAP_1399.
3. Phenylpyruvate <=> L-Phenylalanine. Reaction R00694. No gene is listed for this step.

[Polyamine biosynthesis, arginine => agmatine => putrescine => spermidine (module M00133, partly present)]
1. L-Arginine <=> Agmatine. L-Arginine <=> Agmatine + CO2 (R00566, EC 4.1.1.19). Catalysed by arginine decarboxylase: SPAP_0947.
2. Agmatine <=> Putrescine. Reaction R01157. No gene is listed for this step.
3. New starting compound: S-Adenosyl-L-methionine <=> S-Adenosylmethioninamine. Reaction R00178. No gene is listed for this step.
4. S-Adenosylmethioninamine + Putrescine <=> Spermidine. S-Adenosylmethioninamine + Putrescine <=> 5'-Methylthioadenosine + Spermidine (R01920, EC 2.5.1.16). Catalysed by spermidine synthase: SPAP_0950.

[Further reactions]
3-Oxopropanoate <=> 3-Hydroxypropanoate. 3-Hydroxypropanoate + NADP+ <=> 3-Oxopropanoate + NADPH + H+ (R09289, EC 1.1.1.-). Catalysed by 3-hydroxy acid dehydrogenase / malonic semialdehyde reductase: SPAP_1930.
Catechol <=> 2-Hydroxymuconate semialdehyde. Catechol + Oxygen <=> 2-Hydroxymuconate semialdehyde (R00816, EC 1.13.11.2). Catalysed by catechol 2,3-dioxygenase: SPAP_0118.
2-Hydroxymuconate <=> gamma-Oxalocrotonate (R03966, EC 5.3.2.6). Catalysed by 4-oxalocrotonate tautomerase: SPAP_1181.
Acetaldehyde <=> Acetyl-CoA. Acetaldehyde + CoA + NAD+ <=> Acetyl-CoA + NADH + H+ (R00228, EC 1.2.1.10). Catalysed by acetaldehyde dehydrogenase / alcohol dehydrogenase: SPAP_2052.
4-Methylcatechol <=> 2-Hydroxy-5-methyl-cis,cis-muconic semialdehyde. 4-Methylcatechol + Oxygen <=> 2-Hydroxy-5-methyl-cis,cis-muconic semialdehyde (R05295, EC 1.13.11.2). Catalysed by catechol 2,3-dioxygenase: SPAP_0118.
2-Hydroxy-5-methyl-cis,cis-muconate <=> 2-Oxo-5-methyl-cis-muconate (R05389, EC 5.3.2.6). Catalysed by 4-oxalocrotonate tautomerase: SPAP_1181.
Phosphoenolpyruvate <=> Oxaloacetate. Orthophosphate + Oxaloacetate <=> H2O + Phosphoenolpyruvate + CO2 (R00345, EC 4.1.1.31). Catalysed by phosphoenolpyruvate carboxylase: SPAP_1127.
2-Oxoglutarate <=> L-Glutamate. L-Glutamate + NADP+ + H2O <=> 2-Oxoglutarate + Ammonia + NADPH + H+ (R00248, EC 1.4.1.4). Catalysed by glutamate dehydrogenase (NADP+): SPAP_1330.
D-Erythrose 4-phosphate + Glycerone phosphate <=> Sedoheptulose 1,7-bisphosphate. Sedoheptulose 1,7-bisphosphate <=> Glycerone phosphate + D-Erythrose 4-phosphate (R01829, EC 4.1.2.13). Catalysed by fructose-bisphosphate aldolase, class II: SPAP_0592.
5'-Methylthioadenosine <=> 5-Methylthio-D-ribose. 5'-Methylthioadenosine + H2O <=> Adenine + 5-Methylthio-D-ribose (R01401, EC 3.2.2.9). Catalysed by adenosylhomocysteine nucleosidase: SPAP_1027.
CTP + D-Ribitol 5-phosphate <=> CDP-ribitol. CTP + D-Ribitol 5-phosphate <=> Diphosphate + CDP-ribitol (R02921, EC 2.7.7.40). Catalysed by D-ribitol-5-phosphate cytidylyltransferase: SPAP_1296.
D-Glycerate <=> 2-Phospho-D-glycerate. D-Glycerate + ATP <=> 2-Phospho-D-glycerate + ADP (R08572, EC 2.7.1.165). Catalysed by glycerate 2-kinase: SPAP_1067.
L-Glutamate <=> L-Glutamyl-tRNA(Glu). tRNA(Glu) + L-Glutamate + ATP <=> L-Glutamyl-tRNA(Glu) + Diphosphate + AMP (R05578, EC 6.1.1.24). Catalysed by nondiscriminating glutamyl-tRNA synthetase: SPAP_2116.
Protoporphyrin <=> Heme. Protoporphyrin + Fe2+ <=> Heme + 2 H+ (R00310, EC 4.98.1.1). Catalysed by protoporphyrin/coproporphyrin ferrochelatase: SPAP_1189.
2-Phosphoglycolate <=> Glycolate. 2-Phosphoglycolate + H2O <=> Glycolate + Orthophosphate (R01334, EC 3.1.3.18). Catalysed by phosphoglycolate phosphatase: SPAP_0146.
Glycine <=> Ammonia. Glycine + Tetrahydrofolate + NAD+ <=> 5,10-Methylenetetrahydrofolate + Ammonia + CO2 + NADH + H+ (R01221, EC 1.4.1.27). Catalysed by dihydrolipoyl dehydrogenase: SPAP_1053.
Uridine <=> alpha-D-Ribose 1-phosphate. Uridine + Orthophosphate <=> Uracil + alpha-D-Ribose 1-phosphate (R01876, EC 2.4.2.2). Catalysed by pyrimidine-nucleoside phosphorylase: SPAP_0809.
Guanosine <=> alpha-D-Ribose 1-phosphate. Guanosine + Orthophosphate <=> Guanine + alpha-D-Ribose 1-phosphate (R02147, EC 2.4.2.1). Catalysed by purine-nucleoside phosphorylase: SPAP_0799; purine-nucleoside phosphorylase: SPAP_0803.
D-Ribulose 1-phosphate <=> Glycerone phosphate. D-Ribulose 1-phosphate <=> Glycerone phosphate + Glycolaldehyde (R12696, EC 4.1.2.17). Catalysed by L-fuculose-phosphate aldolase: SPAP_2215.
Adenylyl-[sulfur-carrier protein] <=> Thiocarboxy-[sulfur-carrier protein]. [Enzyme]-S-sulfanylcysteine + Adenylyl-[sulfur-carrier protein] + Reduced acceptor <=> AMP + Thiocarboxy-[sulfur-carrier protein] + [Enzyme]-cysteine + Acceptor (R07461, EC 2.8.1.4). Catalysed by tRNA uracil 4-sulfurtransferase: SPAP_0858.
4-Amino-5-hydroxymethyl-2-methylpyrimidine diphosphate + 2-(2-Carboxy-4-methylthiazol-5-yl)ethyl phosphate <=> Thiamin monophosphate. 4-Amino-5-hydroxymethyl-2-methylpyrimidine diphosphate + 2-(2-Carboxy-4-methylthiazol-5-yl)ethyl phosphate <=> Thiamin monophosphate + Diphosphate + CO2 (R10712, EC 2.5.1.3). Catalysed by thiamine-phosphate pyrophosphorylase: SPAP_0694, SPAP_0701.
UDP-glucose <=> UDP-glucuronate. UDP-glucose + H2O + 2 NAD+ <=> UDP-glucuronate + 2 NADH + 2 H+ (R00286, EC 1.1.1.22). Catalysed by UDPglucose 6-dehydrogenase: SPAP_0204.
Coproporphyrin III <=> Fe-coproporphyrin III. Fe-coproporphyrin III + 2 H+ <=> Coproporphyrin III + Fe2+ (R11329, EC 4.99.1.9). Catalysed by protoporphyrin/coproporphyrin ferrochelatase: SPAP_1189.
L-Leucine <=> 4-Methyl-2-oxopentanoate. L-Leucine + 2-Oxoglutarate <=> 4-Methyl-2-oxopentanoate + L-Glutamate (R01090, EC 2.6.1.42). Catalysed by branched-chain amino acid aminotransferase: SPAP_0824.
Enzyme N6-(dihydrolipoyl)lysine <=> Enzyme N6-(lipoyl)lysine. Enzyme N6-(dihydrolipoyl)lysine + NAD+ <=> Enzyme N6-(lipoyl)lysine + NADH + H+ (R07618, EC 1.8.1.4). Catalysed by dihydrolipoyl dehydrogenase: SPAP_1053.
D-Fructose 6-phosphate <=> D-Mannose 6-phosphate. D-Mannose 6-phosphate <=> D-Fructose 6-phosphate (R00772, EC 5.3.1.8). Catalysed by mannose-6-phosphate isomerase: SPAP_0712.
Pyruvate <=> L-Alanine. L-Alanine + 2-Oxoglutarate <=> Pyruvate + L-Glutamate (R00258, EC 2.6.1.2). Catalysed by alanine-synthesizing transaminase: SPAP_2006.
Anthraniloyl-CoA <=> 2-Methylquinolin-4-ol. Anthraniloyl-CoA + 2 Malonyl-CoA <=> 2-Methylquinolin-4-ol + 3 CO2 + 3 CoA (R12049, EC 2.3.1.-). Catalysed by acyl carrier protein: SPAP_0089, SPAP_0436.
